AGORA2 Clostridium clostridioforme 90A1: Lipopolysaccharide biosynthesis
Organism: Clostridium clostridioforme 90A1
4 reactions and 8 genes.

1. Glucosyltransferase IV, reversible, EC 2.4.1.-
   phosphate + Sucrose ⇌ D-Fructose + D-Glucose 1-phosphate  (cytosol)
   Genes: HMPREF1087_RS08735 or HMPREF1087_RS08730
   MetaNetX MNXR79288

2. D-glycero-D-manno-heptose 1,7-bisphosphate phosphatase, EC 3.1.3.82, 3.1.3.83
   D-Glycero-D-manno-heptose 1,7-bisphosphate + H2O → D-Glycero-D-manno-heptose 1-phosphate + phosphate  (cytosol)
   Genes: HMPREF1087_RS15620
   MetaNetX MNXR2786

3. 3-deoxy-manno-octulosonate cytidylyltransferase, EC 2.7.7.38
   CTP + 3-Deoxy-D-manno-2-octulosonate → CMP-3-deoxy-D-manno-octulosonate + Diphosphate  (cytosol)
   Genes: WP_002583365.1 or HMPREF1087_RS02025
   MetaNetX MNXR69298

4. dTDP-4-dehydrorhamnose reductase, reversible, EC 1.1.1.133
   dTDP-4-dehydro-6-deoxy-L-mannose(2-) + H+ + NADPH ⇌ dTDP-L-rhamnose + NADP+  (cytosol)
   Genes: (HMPREF1087_RS14245 or HMPREF1087_RS01040 or HMPREF1087_RS15870) or (HMPREF1087_RS01040 or HMPREF1087_RS15870 or HMPREF1087_RS14245)
   MetaNetX MNXR69950